One subsystem of 334413.6 (emmamglass/PATHGENN), a genome-scale metabolic model of Finegoldia magna ATCC 29328: 7 reactions and 10 genes.
The model file names no subsystems; reactions are grouped by the subsystem or pathway that their identifiers have in BiGG, VMH, KEGG or MetaCyc, so a group may be only a fragment of its pathway.
Gene identifiers with a prefix, such as fma:FMG_0808, appear to be sequence matches in KEGG and can belong to other species.

1. Glyoxalase Ii, EC 3.1.2.6
   (R)-S-Lactoylglutathione + H2O ⇌ GSH + D-Lactate + H+  (cytosol)
   Genes: haxi:HAALTHF_35130n or fma:FMG_0808 or sdp:NCTC12225_02604 or fma:FMG_0301

2. (R)-S-Lactoylglutathione methylglyoxal-lyase (isomerizing), EC 4.4.1.5
   (R)-S-Lactoylglutathione ⇌ 2-Oxopropanal + GSH  (cytosol)
   Genes: fma:FMG_1161

3. 'malic' enzyme, EC 1.1.1.38, 1.1.1.39
   NAD + L-Malate ⇌ NADH + CO2 + Pyruvate  (cytosol)
   Genes: fma:FMG_0499

4. NTP:pyruvate O2-phosphotransferase, EC 2.7.1.40
   NTP + Pyruvate ⇌ NDP + Phosphoenolpyruvate + H+  (cytosol)
   Genes: fma:FMG_1001

5. Pyruvate Formate Lyase, EC 2.3.1.54
   CoA + Pyruvate ⇌ Acetyl-CoA + Formate  (cytosol)
   Genes: fma:FMG_1495

6. Pyruvate:oxygen 2-oxidoreductase (phosphorylating), EC 1.2.3.3
   O2 + Phosphate + Pyruvate + H+ → Acetylphosphate + CO2 + H2O2  (cytosol)
   Genes: vbs:EGM51_17555

7. Ppdk, EC 2.7.9.1
   ATP + Phosphate + Pyruvate → PPi + AMP + Phosphoenolpyruvate + 2 H+  (cytosol)
   Genes: fma:FMG_0800

Subsystem: Pyruvate metabolism